blankName (saracardoso/Metabolic_Models), a genome-scale metabolic model of Homo sapiens: subsystems with one or two reactions

Fatty acid desaturation (odd-chain)
- H+ + heptadecanoyl-CoA + NADPH + O2 -> (10Z)-heptadecenoyl-CoA + 2 H2O + NADP+ in the cytosol. MAR02288 (EC 1.14.19.1), encoded by SCD or SCD5.
- H+ + heptadecanoyl-CoA + NADPH + O2 -> 9-heptadecenoyl-CoA + 2 H2O + NADP+ in the cytosol. MAR02289 (EC 1.14.19.1), encoded by SCD or SCD5. Closed in the default model.

Lipoic acid metabolism
- H+ + lipoic acid + NADH -> dihydrolipoate + NAD+ in the cytosol. MAR06397 (EC 1.8.1.4), encoded by DLD. Closed in the default model.

Beta oxidation of odd-chain fatty acids (peroxisomal)
- 10 CoA + 10 H2O + 10 NAD+ + 10 O2 + tricosanoyl-CoA -> 10 acetyl-CoA + 10 H+ + 10 H2O2 + 10 NADH + propanoyl-CoA in the peroxisome. MAR03056, no gene assigned. PMID 16756494. Closed in the default model.

Urea cycle
- 2 ATP + CO2 + H2O + NH4+ -> 2 ADP + carbamoyl-phosphate + 3 H+ + Pi in the mitochondria. Carbon-Dioxide:Ammonia Ligase (ADP-Forming, Carbamate-Phosphorylating) (EC 6.3.4.16), encoded by CPS1. PMID 15897806, 175068, 2893372, 3886433, 4347313, 7248316. Closed in the default model.
- 4-aminobutanal <-> 1-pyrroline + H2O in the cytosol. RE0691C, no gene assigned. PMID 10047787, 7040832.

Vitamin C metabolism
- monodehydroascorbate -> dehydroascorbic acid + H+ in the cytosol. RE2898C (EC 1.1.1.188), no gene assigned. PMID 11160563. Closed in the default model.

Vitamin B2 metabolism
- FAD + H2O -> AMP + 2 H+ + FMN in the extracellular. FAD Diphosphatase, encoded by ENPP1.

CoA catabolism
- H2O + CoA -> Pi + dephospho-CoA in the extracellular. Lysosomal Acid Phosphorylase (CoA), no gene assigned. Closed in the default model.

Hippurate metabolism
- ATP + CoA + benzoate -> AMP + PPi + Benzoyl Coenzyme A in the mitochondria. Benzoyl Coenzyme A Formation, no gene assigned. PMID 20849615, 23342949.
- glycine + Benzoyl Coenzyme A -> CoA + H+ + hippurate in the mitochondria. Hippurate (Benzoylglycinate) Formation, no gene assigned. PMID 20849615, 23342949.